blankName (saracardoso/Metabolic_Models): Prostaglandin biosynthesis
Organism: Homo sapiens
61 reactions and 39 genes.

- arachidonate + 2 O2 -> prostaglandin G2 in the endoplasmic reticulum. MAR01305 (EC 1.14.99.1), encoded by PTGS2 or PTGS1. PMID 4521806, 4776443. KEGG R01590; MetaNetX MNXR124630. Closed in the default model.
- 2 H+ + prostaglandin G2 -> H2O + prostaglandin H2 in the endoplasmic reticulum. MAR01307 (EC 1.14.99.1), encoded by PTGS2 or PTGS1. PMID 4514999. MetaNetX MNXR124631. Closed in the default model.
- prostaglandin H2 -> prostaglandin I2 in the endoplasmic reticulum. MAR01308 (EC 5.3.99.4), encoded by PTGIS. PMID 15115769. Rhea 23581, 23580; KEGG R02267; MetaNetX MNXR107419. Closed in the default model.
- prostaglandin H2 -> thromboxane A2 in the endoplasmic reticulum. MAR01313 (EC 5.3.99.5), encoded by TBXAS1. PMID 7925341, 11465543. Rhea 17138, 17137; KEGG R02268; MetaNetX MNXR107420. Closed in the default model.
- H2O + thromboxane A2 -> thromboxane B2 in the endoplasmic reticulum. MAR01315, no gene assigned. KEGG R03878; MetaNetX MNXR108496. Closed in the default model.
- 6-oxo-prostaglandin F1alpha -> H2O + prostaglandin I2 in the endoplasmic reticulum. MAR01310, no gene assigned. PMID 10534257. KEGG R03521; MetaNetX MNXR103762. Closed in the default model.
- 11-dehydro-thromboxane B2 + H+ + NADH <-> NAD+ + thromboxane B2 in the cytosol. NAD Dependent 11-Hydroxythromboxane B2 Dehydrogenase, no gene assigned. Rhea 52315, 52312; KEGG R05060; MetaNetX MNXR109296.
- 6-oxo-prostaglandin E1 + H+ + NADH <-> 6-oxo-prostaglandin F1alpha + NAD+ in the cytosol. MAR01319, no gene assigned.
- 6-oxo-prostaglandin F1alpha -> H2O + prostaglandin I2 in the cytosol. MAR01318, no gene assigned. KEGG R03521; MetaNetX MNXR103762. Closed in the default model.
- 6-oxo-prostaglandin F1alpha + 2 H+ + 2 NADH <-> H2O + 2 NAD+ + prostaglandin F1alpha in the cytosol. MAR01320, no gene assigned.
- H2O + prostaglandin A2 -> prostaglandin E2 in the cytosol. MAR01321 (EC 4.2.1.-), encoded by RPP14 or SCARF2. PMID 10200320, 234423. Rhea 50539, 50536; KEGG R02583; MetaNetX MNXR107594. Closed in the default model.
- H2O + prostaglandin B2 <-> prostaglandin E2 in the cytosol. MAR01324, no gene assigned. PMID 11447235. MetaNetX MNXR103603.
- H2O + prostaglandin-PGE2-glyceryl ester <-> glycerol + H+ + prostaglandin E2 in the cytosol. MAR01341 (EC 3.1.-.-), no gene assigned. PMID 11447235.
- H2O + prostaglandin-PGE2-1-glyceryl ester <-> glycerol + H+ + prostaglandin E2 in the cytosol. MAR01342 (EC 3.1.-.-), no gene assigned. PMID 11447235. MetaNetX MNXR103601.
- H2O + prostaglandin-PGE2-3-glyceryl ester <-> glycerol + H+ + prostaglandin E2 in the cytosol. MAR01343 (EC 3.1.-.-), no gene assigned. PMID 11447235. MetaNetX MNXR103602.
- 2-arachidonoylglycerol + H2O <-> arachidonate + glycerol + H+ in the cytosol. MAR01347 (EC 3.5.1.99), encoded by FAAH. PMID 12023533, 11585048. MetaNetX MNXR103699.
- arachidonate + ethanolamine -> anandamide + H2O in the cytosol. MAR01346 (EC 3.5.1.99), encoded by FAAH. PMID 11585048, 12023533, 12060782, 11585048. KEGG R09536; MetaNetX MNXR103590.
- arachidonate + O2- -> 12-peroxy-(5Z,8Z,10E,14Z)-eicosatetraenoate + H+ in the cytosol. MAR01364, no gene assigned. PMID 2123555. Closed in the default model.
- 12-peroxy-(5Z,8Z,10E,14Z)-eicosatetraenoate + ascorbate + O2 -> 11,15-cyclo-12,14-cycloperoxy-8-hydroperoxy-(5Z,9E)-eicosadienoate + monodehydroascorbate in the cytosol. MAR01365, no gene assigned. PMID 2123555.
- 11,15-cyclo-12,14-cycloperoxy-8-hydroperoxy-(5Z,9E)-eicosadienoate + 4 H+ <-> 11,15-cyclo-8,12,14-trihydroxy-(5Z,9E)-eicosadienoic acid + H2O in the cytosol. MAR01366, no gene assigned. PMID 2123555.
- prostaglandin A2 -> prostaglandin C2 in the cytosol. MAR01322 (EC 5.3.-.-), no gene assigned. PMID 234423. Rhea 50543, 50540; KEGG R05056; MetaNetX MNXR103969. Closed in the default model.
- prostaglandin B2 -> prostaglandin C2 in the cytosol. MAR01323 (EC 5.3.3.9), no gene assigned. PMID 234423. Rhea 50547, 50544; KEGG R05057; MetaNetX MNXR103970. Closed in the default model.
- 15-keto-prostaglandin F2alpha + H+ + NADH <-> NAD+ + prostaglandin F2alpha in the cytosol. MAR01328, no gene assigned. KEGG R02683; MetaNetX MNXR107665.
- NAD+ + prostaglandin F2alpha -> H+ + NADH + prostaglandin H2 in the cytosol. MAR01325 (EC 1.1.1.188), encoded by AKR1C3. KEGG R02264; MetaNetX MNXR107416. Closed in the default model.
- prostaglandin H2 -> prostaglandin E2 in the cytosol. MAR01312 (EC 5.3.99.3), encoded by PTGES3 or PTGES2 or PTGES. PMID 10922363. Rhea 12894, 12893; KEGG R02265; MetaNetX MNXR107417. Closed in the default model.
- prostaglandin H2 -> prostaglandin D2 in the cytosol. MAR01330 (EC 5.3.99.2), encoded by PTGDS or HPGDS. Rhea 10601, 10600; KEGG R02266; MetaNetX MNXR107418. Closed in the default model.
- H+ + NADPH + prostaglandin D2 -> NADP+ + prostaglandin F2alpha in the cytosol. MAR01329 (EC 1.1.1.188), encoded by AKR1C3. Rhea 10143, 10140; KEGG R02684; MetaNetX MNXR107666. Closed in the default model.
- NADP+ + prostaglandin F2alpha -> H+ + NADPH + prostaglandin H2 in the cytosol. MAR01326 (EC 1.1.1.188), encoded by AKR1C3. PMID 12543809, 7948008. Rhea 45313, 45312; KEGG R02264; MetaNetX MNXR107416. Closed in the default model.
- NADP+ + prostaglandin F2alpha -> H+ + NADPH + prostaglandin E2 in the cytosol. MAR01327 (EC 1.1.1.184, 1.1.1.189), encoded by DHRS4 or CBR1 or CBR3 or AKR1C3. Rhea 24509, 24508; KEGG R02581; MetaNetX MNXR107593. Closed in the default model.
- 15-dehydro-prostaglandin D2 + H+ + NADPH <-> NADP+ + prostaglandin D2 in the cytosol. MAR01336, no gene assigned. KEGG R02800; MetaNetX MNXR107732.
- 15-deoxy-delta-12,14-PGD2 + H2O <-> prostaglandin D2 in the cytosol. MAR01338, no gene assigned.
- 9-deoxy-delta12-PGD2 + H2O <-> 2 H+ + prostaglandin D2 in the cytosol. MAR01383, no gene assigned. PMID 9755286. MetaNetX MNXR103953.
- H2O + prostaglandin J2 <-> prostaglandin D2 in the endoplasmic reticulum. MAR01333, no gene assigned. PMID 9755286, 10200320, 10200320, 11786541, 8521498, 8521498, 11786541. Rhea 50559, 50556; KEGG R02801; MetaNetX MNXR103606, MNXR107733.
- 15-deoxy-PGD2 + H2O -> prostaglandin D2 in the cytosol. MAR01334, no gene assigned. PMID 8521498, 11786541. MetaNetX MNXR103895. Closed in the default model.
- delta-12-prostaglandin J2 + H2O -> prostaglandin D2 in the endoplasmic reticulum. MAR01335, no gene assigned. PMID 9755286. KEGG R02801; MetaNetX MNXR103947. Closed in the default model.
- 13,14-dihydro-15-keto-PGD2 <-> 15-dehydro-prostaglandin D2 + 2 H+ in the cytosol. MAR01337, no gene assigned.
- 12(S)-HHT + H+ + malonic-dialdehyde -> prostaglandin H2 in the cytosol. MAR01339 (EC 5.3.99.5), encoded by TBXAS1. PMID 6812567, 6440597, 11097184, 6440597. MetaNetX MNXR103501. Closed in the default model.
- 15-oxo-prostaglandin E2-glyceryl ester + H+ + NADPH <-> NADP+ + prostaglandin-PGE2-glyceryl ester in the cytosol. MAR01344 (EC 1.1.1.141), encoded by HPGD.
- H2O + prostaglandin-PGB2-glyceryl ester <-> prostaglandin-PGE2-glyceryl ester in the cytosol. MAR01345, no gene assigned. PMID 11447235. MetaNetX MNXR103604.
- 2-arachidonoylglycerol + O2 -> 12-hydroperoxyeicosatetraenoate-glyceryl-ester in the cytosol. MAR01350 (EC 1.14.99.1), encoded by PTGS2 or PTGS1. PMID 12244105. MetaNetX MNXR103599.
- GSH + prostaglandin A2 <-> S-(PGA2)-glutathione in the cytosol. MAR01370 (EC 2.5.1.18), encoded by MGST1 or GSTO2 or GSTP1 or MGST2 or GSTT2 or GSTZ1 or GSTT2B or GSTM1 or GSTM5 or GSTM3 or MGST3 or PTGES or GSTO1 or HPGDS or GSTM4 or GSTA4 or GSTA3 or GSTA5 or GSTK1 or GSTM2 or GSTA1 or GSTA2. PMID 9755286. MetaNetX MNXR103959.
- 15-deoxy-delta-12,14-PGJ2 + H2O <-> delta-12-prostaglandin J2 in the cytosol. MAR01374, no gene assigned. KEGG R07067; MetaNetX MNXR110775.
- delta-12-prostaglandin J2 <-> prostaglandin J2 in the cytosol. MAR01373, no gene assigned. KEGG R05058; MetaNetX MNXR103894.
- H2O + prostaglandin J2 -> prostaglandin D2 in the cytosol. MAR01332, no gene assigned. PMID 9755286, 10200320, 10200320, 11786541, 8521498, 8521498, 11786541. Rhea 50559, 50556; KEGG R02801; MetaNetX MNXR103606, MNXR107733. Closed in the default model.
- GSH + prostaglandin J2 <-> S-(PGJ2)-glutathione in the cytosol. MAR01367 (EC 1.1.1.188, 2.5.1.18), encoded by MGST1 or GSTO2 or GSTP1 or MGST2 or GSTT2 or GSTZ1 or GSTT2B or GSTM1 or GSTM5 or GSTM3 or MGST3 or PTGES or GSTO1 or HPGDS or GSTM4 or GSTA4 or GSTA3 or GSTA5 or AKR1C3 or GSTK1 or GSTM2 or GSTA1 or GSTA2. PMID 9755286, 9755286. MetaNetX MNXR103951.
- delta-12-prostaglandin J2 + GSH <-> S-(9-deoxy-delta9,12-PGD2)-glutathione in the cytosol. MAR01379 (EC 2.5.1.18), encoded by MGST1 or GSTO2 or GSTP1 or MGST2 or GSTT2 or GSTZ1 or GSTT2B or GSTM1 or GSTM5 or GSTM3 or MGST3 or PTGES or GSTO1 or HPGDS or GSTM4 or GSTA4 or GSTA3 or GSTA5 or GSTK1 or GSTM2 or GSTA1 or GSTA2. PMID 9755286. MetaNetX MNXR103952.
- H+ + NADPH + S-(9-deoxy-delta9,12-PGD2)-glutathione <-> NADP+ + S-(11-OH-9-deoxy-delta9,12-PGD2)-glutathione in the cytosol. MAR01382 (EC 1.1.1.188), encoded by AKR1C3. PMID 9755286. MetaNetX MNXR103954.
- 15-deoxy-prostaglandin J2 + H2O -> prostaglandin J2 in the cytosol. MAR01375, no gene assigned. PMID 10200320, 8521498, 11786541. MetaNetX MNXR103607. Closed in the default model.
- 15-deoxy-prostaglandin J2 + H2O -> delta-12-prostaglandin J2 in the cytosol. MAR01376, no gene assigned. PMID 11786541, 8521498, 11786541, 8521498. MetaNetX MNXR103896. Closed in the default model.
- 9-deoxy-delta12-PGD2 + GSH <-> S-(9-deoxy-delta12-PGD2)-glutathione in the cytosol. MAR01384 (EC 2.5.1.18), encoded by MGST1 or GSTO2 or GSTP1 or MGST2 or GSTT2 or GSTZ1 or GSTT2B or GSTM1 or GSTM5 or GSTM3 or MGST3 or PTGES or GSTO1 or HPGDS or GSTM4 or GSTA4 or GSTA3 or GSTA5 or GSTK1 or GSTM2 or GSTA1 or GSTA2. PMID 9755286. MetaNetX MNXR103950.
- H+ + NADPH + S-(9-deoxy-delta12-PGD2)-glutathione <-> NADP+ + S-(11-hydroxy-9-deoxy-delta12-PGD2)-glutathione in the cytosol. MAR01387 (EC 1.1.1.188), encoded by AKR1C3. PMID 9755286. MetaNetX MNXR103955.
- dihomo-gamma-linolenate + O2 -> 15-HpETrE in the cytosol. MAR01388 (EC 1.13.11.33), encoded by ALOX15 or ALOX15B.
- 15(S)-HETrE + H2O <-> 15-HpETrE + 2 H+ in the cytosol. MAR01389, no gene assigned. PMID 10617998, 1329675. MetaNetX MNXR103972.
- dihomo-gamma-linolenate + 2 O2 -> prostaglandin G1 in the cytosol. MAR01390 (EC 1.14.99.1), encoded by PTGS2 or PTGS1. PMID 9115911, 9732298. MetaNetX MNXR103973. Closed in the default model.
- dihomo-gamma-linolenate + 2 O2 -> prostaglandin G1 in the endoplasmic reticulum. MAR01391 (EC 1.14.99.1), encoded by PTGS2 or PTGS1. PMID 9115911, 9732298. MetaNetX MNXR103973.
- 2 H+ + prostaglandin G1 <-> H2O + prostaglandin H1 in the endoplasmic reticulum. MAR01393 (EC 1.14.99.1), encoded by PTGS2 or PTGS1.
- H2O + prostaglandin A1 -> prostaglandin E1 in the cytosol. MAR01395 (EC 4.2.1.-), encoded by RPP14 or SCARF2. PMID 234423. Rhea 50551, 50548; MetaNetX MNXR103971. Closed in the default model.
- prostaglandin E1 -> prostaglandin H1 in the cytosol. MAR01394 (EC 5.3.99.3), encoded by PTGES3 or PTGES2 or PTGES. PMID 9732298, 9115911. Rhea 50439, 50436; MetaNetX MNXR103985. Closed in the default model.
- GSH + prostaglandin A1 <-> S-(PGA1)-glutathione in the cytosol. MAR01398 (EC 2.5.1.18), encoded by MGST1 or GSTO2 or GSTP1 or MGST2 or GSTT2 or GSTZ1 or GSTT2B or GSTM1 or GSTM5 or GSTM3 or MGST3 or PTGES or GSTO1 or HPGDS or GSTM4 or GSTA4 or GSTA3 or GSTA5 or GSTK1 or GSTM2 or GSTA1 or GSTA2. PMID 9755286. MetaNetX MNXR103961.
- prostaglandin A1 -> prostaglandin C1 in the cytosol. MAR01401 (EC 5.3.3.9), no gene assigned. PMID 234423. Rhea 10463, 10460; KEGG R04565; MetaNetX MNXR103960. Closed in the default model.
- prostaglandin B1 -> prostaglandin C1 in the cytosol. MAR01402 (EC 5.3.3.9), no gene assigned. PMID 234423. Rhea 50555, 50552; MetaNetX MNXR103968. Closed in the default model.